A KEGG organism pathway
Organism: Cryptococcus decagattii (Eukaryotes > Fungi > Basidiomycetes > Tremellomycetes)
Projected from a reference pathway through KEGG orthologs, so not all of it need apply to this organism.

Reaction sequence 1
1) ADP => dADP. dADP + Thioredoxin disulfide + H2O <=> Thioredoxin + ADP (R02017, EC 1.17.4.1). Catalysed by ribonucleoside-diphosphate reductase subunit M1: IAS62_004400 (89991172); ribonucleoside-diphosphate reductase subunit M2: IAS62_004882 (89991653), IAS62_004985 (89991756).
2) dADP <=> dATP. ATP + dADP <=> ADP + dATP (R01137, EC 2.7.4.6). Catalysed by nucleoside-diphosphate kinase: IAS62_000018 (89986794), IAS62_004464 (89991236).
3) New starting compound: GDP => dGDP. dGDP + Thioredoxin disulfide + H2O <=> GDP + Thioredoxin (R02019, EC 1.17.4.1). Catalysed by ribonucleoside-diphosphate reductase subunit M1: IAS62_004400; ribonucleoside-diphosphate reductase subunit M2: IAS62_004882, IAS62_004985.
4) dGDP <=> dGTP. ATP + dGDP <=> ADP + dGTP (R01857, EC 2.7.4.6). Catalysed by nucleoside-diphosphate kinase: IAS62_000018, IAS62_004464.
5) New starting compound: CDP => dCDP. dCDP + Thioredoxin disulfide + H2O <=> Thioredoxin + CDP (R02024, EC 1.17.4.1). Catalysed by ribonucleoside-diphosphate reductase subunit M1: IAS62_004400; ribonucleoside-diphosphate reductase subunit M2: IAS62_004882, IAS62_004985.
6) dCDP <=> dCTP. ATP + dCDP <=> ADP + dCTP (R02326, EC 2.7.4.6). Catalysed by nucleoside-diphosphate kinase: IAS62_000018, IAS62_004464.
7) New starting compound: UDP <=> dUDP. dUDP + Thioredoxin disulfide + H2O <=> Thioredoxin + UDP (R02018, EC 1.17.4.1). Catalysed by ribonucleoside-diphosphate reductase subunit M1: IAS62_004400; ribonucleoside-diphosphate reductase subunit M2: IAS62_004882, IAS62_004985.
8) dUDP <=> dUTP. ATP + dUDP <=> ADP + dUTP (R02331, EC 2.7.4.6). Catalysed by nucleoside-diphosphate kinase: IAS62_000018, IAS62_004464.

Reaction sequence 2
1) UDP <=> dUDP. Reaction R02018 (IAS62_004400, IAS62_004882, IAS62_004985), as in step 7 of reaction sequence 1.
2) dUDP <=> dUTP. Reaction R02331 (IAS62_000018, IAS62_004464), as in step 8 of reaction sequence 1.
3) dUTP => dUMP. dUTP + H2O <=> dUMP + Diphosphate (R02100, EC 3.6.1.23). Catalysed by dUTP diphosphatase: IAS62_005860 (89992629).
4) dUMP => dTMP. dUMP + 5,10-Methylenetetrahydrofolate <=> Dihydrofolate + dTMP (R02101, EC 2.1.1.45). Catalysed by thymidylate synthase: IAS62_000129 (89986905).
5) dTMP => dTDP. ATP + dTMP <=> ADP + dTDP (R02094, EC 2.7.4.9). Catalysed by dTMP kinase: IAS62_001070 (89987845).
6) dTDP <=> dTTP. ATP + dTDP <=> ADP + dTTP (R02093, EC 2.7.4.6). Catalysed by nucleoside-diphosphate kinase: IAS62_000018, IAS62_004464.

Reaction sequence 3
1) IMP => N6-(1,2-Dicarboxyethyl)-AMP. GTP + IMP + L-Aspartate <=> GDP + Orthophosphate + N6-(1,2-Dicarboxyethyl)-AMP (R01135, EC 6.3.4.4). Catalysed by adenylosuccinate synthase: IAS62_001059 (89987834).
2) N6-(1,2-Dicarboxyethyl)-AMP => AMP. N6-(1,2-Dicarboxyethyl)-AMP <=> Fumarate + AMP (R01083, EC 4.3.2.2). Catalysed by adenylosuccinate lyase: IAS62_002878 (89989651).
3) AMP <=> ADP. ATP + AMP <=> 2 ADP (R00127, EC 2.7.4.3). Catalysed by adenylate kinase: IAS62_005067 (89991838); adenylate kinase: IAS62_005519 (89992289). Alternatively: Nucleoside triphosphate + AMP <=> NDP + ADP (R00333, EC 2.7.4.10). Catalysed by nucleoside-triphosphate--adenylate kinase: IAS62_006499 (89993267).
4) ADP <=> ATP. ATP + NDP <=> ADP + Nucleoside triphosphate (R00331, EC 2.7.4.6). Catalysed by nucleoside-diphosphate kinase: IAS62_000018, IAS62_004464.

Reaction sequence 4
1) IMP => Xanthosine 5'-phosphate. IMP + NAD+ + H2O <=> Xanthosine 5'-phosphate + NADH + H+ (R01130, EC 1.1.1.205). Catalysed by IMP dehydrogenase: IAS62_001997 (89988771).
2) Xanthosine 5'-phosphate => GMP. ATP + Xanthosine 5'-phosphate + Ammonia <=> AMP + Diphosphate + GMP (R01230, EC 6.3.5.2). Catalysed by GMP synthase (glutamine-hydrolysing): IAS62_004947 (89991718). Alternatively: ATP + Xanthosine 5'-phosphate + L-Glutamine + H2O <=> AMP + Diphosphate + GMP + L-Glutamate (R01231, EC 6.3.5.2). Catalysed by GMP synthase (glutamine-hydrolysing): IAS62_004947.
3) GMP <=> GDP. ATP + GMP <=> ADP + GDP (R00332, EC 2.7.4.8). Catalysed by guanylate kinase: IAS62_000166 (89986942).
4) GDP <=> GTP. ATP + GDP <=> ADP + GTP (R00330, EC 2.7.4.6). Catalysed by nucleoside-diphosphate kinase: IAS62_000018, IAS62_004464.

Reaction sequence 5
1) UMP <=> UDP. ATP + UMP <=> ADP + UDP (R00158, EC 2.7.4.14). Catalysed by UMP-CMP kinase: IAS62_003768 (89990540).
2) UDP <=> UTP. ATP + UDP <=> ADP + UTP (R00156, EC 2.7.4.6). Catalysed by nucleoside-diphosphate kinase: IAS62_000018, IAS62_004464.
3) UTP => CTP. ATP + UTP + Ammonia <=> ADP + Orthophosphate + CTP (R00571, EC 6.3.4.2). Catalysed by CTP synthase: IAS62_000859 (89987635). Alternatively: ATP + UTP + L-Glutamine + H2O <=> ADP + Orthophosphate + CTP + L-Glutamate (R00573, EC 6.3.4.2). Catalysed by CTP synthase: IAS62_000859.
4) CTP <=> CDP. ATP + CDP <=> ADP + CTP (R00570, EC 2.7.4.6). Catalysed by nucleoside-diphosphate kinase: IAS62_000018, IAS62_004464.

Reaction sequence 6 (genes listed for only part of it)
1) GMP => Guanosine. GMP + H2O <=> Guanosine + Orthophosphate (R01227, EC 3.1.3.5). Catalysed by 5'-nucleotidase: IAS62_004126 (89990898).
2) Guanosine <=> Guanine. Reaction R02147. No gene is listed for this step.
3) Guanine => Xanthine. Guanine + H2O <=> Xanthine + Ammonia (R01676, EC 3.5.4.3). Catalysed by guanine deaminase: IAS62_006391 (89993159).
4) Xanthine => Urate. Reaction R02103 or R02107. No gene is listed for this step.

Further reactions
- AMP => IMP. AMP + H2O <=> IMP + Ammonia (R00181, EC 3.5.4.6). Catalysed by AMP deaminase: IAS62_001177 (89987952).
- IMP => Inosine. IMP + H2O <=> Inosine + Orthophosphate (R01126, EC 3.1.3.5). Catalysed by 5'-nucleotidase: IAS62_004126.
- AMP => Adenosine. AMP + H2O <=> Adenosine + Orthophosphate (R00183, EC 3.1.3.5). Catalysed by 5'-nucleotidase: IAS62_004126.
- Adenine <=> AMP. AMP + Diphosphate <=> Adenine + 5-Phospho-alpha-D-ribose 1-diphosphate (R00190, EC 2.4.2.7). Catalysed by adenine phosphoribosyltransferase: IAS62_005221 (89991991).
- dGMP => Deoxyguanosine. dGMP + H2O <=> Deoxyguanosine + Orthophosphate (R01968, EC 3.1.3.5, 3.1.3.89). Catalysed by 5'-nucleotidase: IAS62_004126; 5'-deoxynucleotidase: IAS62_000179 (89986955).
- dGMP <=> dGDP. ATP + dGMP <=> ADP + dGDP (R02090, EC 2.7.4.8). Catalysed by guanylate kinase: IAS62_000166.
- Cytosine => Uracil. Cytosine + H2O <=> Uracil + Ammonia (R00974, EC 3.5.4.1). Catalysed by cytosine/creatinine deaminase: IAS62_001825 (89988599).
- Uracil => UMP. UMP + Diphosphate <=> Uracil + 5-Phospho-alpha-D-ribose 1-diphosphate (R00966, EC 2.4.2.9). Catalysed by uracil phosphoribosyltransferase: IAS62_004515 (89991287), IAS62_004523 (89991295).
- UMP => Uridine. UMP + H2O <=> Uridine + Orthophosphate (R00963, EC 3.1.3.5). Catalysed by 5'-nucleotidase: IAS62_004126.
- Uridine => UMP. ATP + Uridine <=> ADP + UMP (R00964, EC 2.7.1.48). Catalysed by uridine kinase: IAS62_002785 (89989558).
- Uridine => UMP. GTP + Uridine <=> GDP + UMP (R00968, EC 2.7.1.48). Catalysed by uridine kinase: IAS62_002785.
- CMP => Cytidine. CMP + H2O <=> Cytidine + Orthophosphate (R00511, EC 3.1.3.5). Catalysed by 5'-nucleotidase: IAS62_004126.
- Cytidine => CMP. ATP + Cytidine <=> ADP + CMP (R00513, EC 2.7.1.48). Catalysed by uridine kinase: IAS62_002785.
- CMP <=> CDP. ATP + CMP <=> ADP + CDP (R00512, EC 2.7.4.14). Catalysed by UMP-CMP kinase: IAS62_003768.
- Cytidine => CMP. GTP + Cytidine <=> GDP + CMP (R00517, EC 2.7.1.48). Catalysed by uridine kinase: IAS62_002785.
- Cytidine => Uridine. Cytidine + H2O <=> Uridine + Ammonia (R01878, EC 3.5.4.5). Catalysed by cytidine deaminase: IAS62_001037 (89987812).
- dCMP => dUMP. dCMP + H2O <=> dUMP + Ammonia (R01663, EC 3.5.4.12). Catalysed by dCMP deaminase: IAS62_003147 (89989920).
- dUMP => dUDP. ATP + dUMP <=> ADP + dUDP (R02098, EC 2.7.4.9). Catalysed by dTMP kinase: IAS62_001070.
- dUMP => Deoxyuridine. dUMP + H2O <=> Deoxyuridine + Orthophosphate (R02102, EC 3.1.3.5, 3.1.3.89). Catalysed by 5'-nucleotidase: IAS62_004126; 5'-deoxynucleotidase: IAS62_000179.
- dCMP => Deoxycytidine. dCMP + H2O <=> Deoxycytidine + Orthophosphate (R01664, EC 3.1.3.5, 3.1.3.89). Catalysed by 5'-nucleotidase: IAS62_004126; 5'-deoxynucleotidase: IAS62_000179.
- dCMP <=> dCDP. ATP + dCMP <=> ADP + dCDP (R01665, EC 2.7.4.14). Catalysed by UMP-CMP kinase: IAS62_003768.
- Deoxycytidine => Deoxyuridine. Deoxycytidine + H2O <=> Deoxyuridine + Ammonia (R02485, EC 3.5.4.5). Catalysed by cytidine deaminase: IAS62_001037.
- dTMP => Thymidine. dTMP + H2O <=> Thymidine + Orthophosphate (R01569, EC 3.1.3.5, 3.1.3.89). Catalysed by 5'-nucleotidase: IAS62_004126; 5'-deoxynucleotidase: IAS62_000179.
- Adenosine <=> AMP. ATP + Adenosine <=> ADP + AMP (R00185, EC 2.7.1.20). Catalysed by adenosine kinase: IAS62_005952 (89992721).
- Xanthosine 5'-phosphate => Xanthosine. Xanthosine 5'-phosphate + H2O <=> Xanthosine + Orthophosphate (R02719, EC 3.1.3.5). Catalysed by 5'-nucleotidase: IAS62_004126.
- XTP => Xanthosine 5'-phosphate. XTP + H2O <=> Xanthosine 5'-phosphate + Diphosphate (R02720, EC 3.6.1.66). Catalysed by XTP/dITP diphosphohydrolase: IAS62_003411 (89990183).
- dIDP <=> dITP. ATP + dIDP <=> ADP + dITP (R03530, EC 2.7.4.6). Catalysed by nucleoside-diphosphate kinase: IAS62_000018, IAS62_004464.
- dITP => 2'-Deoxyinosine 5'-phosphate. dITP + H2O <=> 2'-Deoxyinosine 5'-phosphate + Diphosphate (R03531, EC 3.6.1.66). Catalysed by XTP/dITP diphosphohydrolase: IAS62_003411.
- 2'-Deoxyinosine 5'-phosphate => Deoxyinosine. 2'-Deoxyinosine 5'-phosphate + H2O <=> Deoxyinosine + Orthophosphate (R12958, EC 3.1.3.5, 3.1.3.89). Catalysed by 5'-nucleotidase: IAS62_004126; 5'-deoxynucleotidase: IAS62_000179.
- IDP <=> ITP. ATP + IDP <=> ADP + ITP (R00722, EC 2.7.4.6). Catalysed by nucleoside-diphosphate kinase: IAS62_000018, IAS62_004464.
- dAMP <=> dADP. ATP + dAMP <=> ADP + dADP (R01547, EC 2.7.4.3). Catalysed by adenylate kinase: IAS62_005067; adenylate kinase: IAS62_005519.
- dAMP => Deoxyadenosine. dAMP + H2O <=> Deoxyadenosine + Orthophosphate (R02088, EC 3.1.3.5, 3.1.3.89). Catalysed by 5'-nucleotidase: IAS62_004126; 5'-deoxynucleotidase: IAS62_000179.

This pathway is Nucleotide metabolism - Cryptococcus decagattii.
KEGG pathway cdec01232
Class: Pathway map

Modules complete in this genome
- Adenine ribonucleotide biosynthesis, IMP => ADP,ATP (M00049)
- Guanine ribonucleotide biosynthesis, IMP => GDP,GTP (M00050)
- Pyrimidine ribonucleotide biosynthesis, UMP => UDP/UTP,CDP/CTP (M00052)
- Deoxyribonucleotide biosynthesis, ADP/GDP/CDP/UDP => dATP/dGTP/dCTP/dUTP (M00053)
- Pyrimidine deoxyribonucleotide biosynthesis, UDP => dTTP (M00938)
